M_xanthus_model_V5_2 (BondonMickael/M_xanthus-E_coli-Predation): Transport, Outer Membrane Porin
Organism: an organism or community that the file does not name
10 reactions and 6 genes.
The model file names no subsystems; reactions are grouped by the subsystem or pathway that their identifiers have in BiGG, VMH, KEGG or MetaCyc, so a group may be only a fragment of its pathway.

1. magnesium transport in/out via permease (no H+), EC 1.A.35.-.-
   Mg [cytosol] ⇌ Mg [extracellular space]
   Genes: (MXAN_7443 and MXAN_0378) or MXAN_3279
   MetaNetX MNXR101507

2. Potassium uptake, EC 1.A.1.-.-
   K+ [cytosol] → K+ [extracellular space]
   Genes: MXAN_0606 and MXAN_2799
   MetaNetX MNXR100950

3. L-proline transport via diffusion (extracellular to periplasm)
   L-Proline [cytosol] → L-Proline [extracellular space]
   Genes: MXAN_6841
   MetaNetX MNXR103213

4. cobalt (Co+2) transport via diffusion (extracellular to periplasm)
   Co2+ [cytosol] ⇌ Co2+ [extracellular space]
   Genes: MXAN_3279
   Rhea 32780; MetaNetX MNXR96821

5. Tetrathionate transport in via proton symport
   H+ [extracellular space] + Tetrathionate [extracellular space] ⇌ H+ [cytosol] + Tetrathionate [cytosol]
   MetaNetX MNXR135015

6. acetaldehyde transport via diffusion (extracellular to periplasm)
   Acetaldehyde [cytosol] → Acetaldehyde [extracellular space]
   MetaNetX MNXR95212 Closed in the default model.

7. nitric oxide transport via diffusion (extracellular to periplasm)
   NO [cytosol] ⇌ NO [extracellular space]
   MetaNetX MNXR125235

8. hydrogen transport via diffusion (extracellular to periplasm)
   H2 [cytosol] ⇌ H2 [extracellular space]
   MetaNetX MNXR100495

9. nitrious oxide transport via diffusion (extracellular to periplasm)
   Nitrous oxide [cytosol] ⇌ Nitrous oxide [extracellular space]
   MetaNetX MNXR101797

10. thiosulfate transport via diffusion (extracellular to periplasm)
   H2S2O3 [cytosol] ⇌ H2S2O3 [extracellular space]
   MetaNetX MNXR104966

Genes: MXAN_7443, MXAN_0378, MXAN_3279, MXAN_0606, MXAN_2799, MXAN_6841